Transport, ER membrane to cell envelope in Yarrowia lipolytica CLIB122
Subsystem of blankName (SysBioChalmers/Yarrowia_Multifactor), a genome-scale metabolic model of Yarrowia lipolytica CLIB122. It holds 22 reactions.

1. 1-phosphatidyl-1D-myo-inositol transport, ER membrane-cell envelope
   1-phosphatidyl-1D-myo-inositol [endoplasmic reticulum membrane] -> 1-phosphatidyl-1D-myo-inositol [cell envelope]

2. 1-phosphatidyl-1D-myo-inositol transport, ER membrane-cell envelope (reversible)
   1-phosphatidyl-1D-myo-inositol [cell envelope] -> 1-phosphatidyl-1D-myo-inositol [endoplasmic reticulum membrane]

3. phosphatidylcholine transport, ER membrane-cell envelope
   phosphatidylcholine [endoplasmic reticulum membrane] -> phosphatidylcholine [cell envelope]

4. phosphatidylcholine transport, ER membrane-cell envelope (reversible)
   phosphatidylcholine [cell envelope] -> phosphatidylcholine [endoplasmic reticulum membrane]

5. phosphatidylethanolamine transport, ER membrane-cell envelope
   phosphatidylethanolamine [endoplasmic reticulum membrane] -> phosphatidylethanolamine [cell envelope]

6. phosphatidylethanolamine transport, ER membrane-cell envelope (reversible)
   phosphatidylethanolamine [cell envelope] -> phosphatidylethanolamine [endoplasmic reticulum membrane]

7. phosphatidyl-L-serine transport, ER membrane-cell envelope
   phosphatidyl-L-serine [endoplasmic reticulum membrane] -> phosphatidyl-L-serine [cell envelope]

8. phosphatidyl-L-serine transport, ER membrane-cell envelope (reversible)
   phosphatidyl-L-serine [cell envelope] -> phosphatidyl-L-serine [endoplasmic reticulum membrane]

9. lignoceric acid transport, cell envelope-ER membrane
   lignoceric acid [cell envelope] -> lignoceric acid [endoplasmic reticulum membrane]

10. lignoceric acid transport, cell envelope-ER membrane (reversible)
   lignoceric acid [endoplasmic reticulum membrane] -> lignoceric acid [cell envelope]

11. cerotic acid transport, cell envelope-ER membrane
   cerotic acid [cell envelope] -> cerotic acid [endoplasmic reticulum membrane]

12. cerotic acid transport, cell envelope-ER membrane (reversible)
   cerotic acid [endoplasmic reticulum membrane] -> cerotic acid [cell envelope]

13. phosphatidate transport, cell envelope-ER membrane
   phosphatidate [cell envelope] -> phosphatidate [endoplasmic reticulum membrane]

14. phosphatidate transport, cell envelope-ER membrane (reversible)
   phosphatidate [endoplasmic reticulum membrane] -> phosphatidate [cell envelope]

15. 1-phosphatidyl-1D-myo-inositol 4-phosphate transport, cell envelope-ER membrane
   1-phosphatidyl-1D-myo-inositol 4-phosphate [cell envelope] -> 1-phosphatidyl-1D-myo-inositol 4-phosphate [endoplasmic reticulum membrane]

16. 1-phosphatidyl-1D-myo-inositol 4-phosphate transport, cell envelope-ER membrane (reversible)
   1-phosphatidyl-1D-myo-inositol 4-phosphate [endoplasmic reticulum membrane] -> 1-phosphatidyl-1D-myo-inositol 4-phosphate [cell envelope]

17. 1-phosphatidyl-1D-myo-inositol 4,5-bisphosphate transport, cell envelope-ER membrane
   1-phosphatidyl-1D-myo-inositol 4,5-bisphosphate [cell envelope] -> 1-phosphatidyl-1D-myo-inositol 4,5-bisphosphate [endoplasmic reticulum membrane]

18. 1-phosphatidyl-1D-myo-inositol 4,5-bisphosphate transport, cell envelope-ER membrane (reversible)
   1-phosphatidyl-1D-myo-inositol 4,5-bisphosphate [endoplasmic reticulum membrane] -> 1-phosphatidyl-1D-myo-inositol 4,5-bisphosphate [cell envelope]

19. zymosteryl palmitoleate transport, ER membrane-cell envelope
   zymosteryl palmitoleate [endoplasmic reticulum membrane] -> zymosteryl palmitoleate [cell envelope]

20. zymosteryl palmitoleate transport, ER membrane-cell envelope (reversible)
   zymosteryl palmitoleate [cell envelope] -> zymosteryl palmitoleate [endoplasmic reticulum membrane]

21. zymosteryl oleate transport, ER membrane-cell envelope
   zymosteryl oleate [endoplasmic reticulum membrane] -> zymosteryl oleate [cell envelope]

22. zymosteryl oleate transport, ER membrane-cell envelope (reversible)
   zymosteryl oleate [cell envelope] -> zymosteryl oleate [endoplasmic reticulum membrane]